Lahtvee2016 - Automatically generated model for S. cerevisiae - temp33_1 (BioModels MODEL1511100022): Purine metabolism
Organism: Saccharomyces cerevisiae
19 reactions.

- ATP + L-aspartate + 1-(5-phospho-D-ribosyl)-5-amino-4-imidazolecarboxylate <=> ADP + (2S)-2-[5-amino-1-(5-phospho-beta-D-ribosyl)imidazole-4-carboxamido]succinic acid + phosphate in the cytosol. Phosphoribosylaminoimidazole-succinocarboxamide synthase (EC 6.3.2.6), no gene assigned.
- (2S)-2-[5-amino-1-(5-phospho-beta-D-ribosyl)imidazole-4-carboxamido]succinic acid <=> fumarate + 5-amino-1-(5-phospho-D-ribosyl)imidazole-4-carboxamide in the cytosol. Adenylosuccinate lyase (EC 4.3.2.2), no gene assigned.
- 10-formyltetrahydrofolate + 5-amino-1-(5-phospho-D-ribosyl)imidazole-4-carboxamide <=> 5-formamido-1-(5-phospho-D-ribosyl)imidazole-4-carboxamide + tetrahydrofolate in the cytosol. Phosphoribosylaminoimidazolecarboxamide formyltransferase (EC 2.1.2.3), no gene assigned.
- 5-formamido-1-(5-phospho-D-ribosyl)imidazole-4-carboxamide <=> IMP + H2O in the cytosol. IMP cyclohydrolase (EC 3.5.4.10), no gene assigned.
- IMP + GTP + L-aspartate => GDP + N6-(1,2-dicarboxyethyl)-AMP + phosphate in the cytosol. Adenylosuccinate synthetase (EC 6.3.4.4), no gene assigned.
- N6-(1,2-dicarboxyethyl)-AMP <=> AMP + fumarate in the cytosol. Adenylosuccinate lyase (EC 4.3.2.2), no gene assigned.
- IMP + NAD(+) + H2O => xanthosine 5'-phosphate + NADH in the cytosol. Probable inosine-5'-monophosphate dehydrogenase IMD3 (EC 1.1.1.205), no gene assigned.
- xanthosine 5'-phosphate + ATP + L-glutamine + H2O => AMP + GMP + L-glutamate + diphosphate in the cytosol. GMP synthase [glutamine-hydrolyzing] (EC 6.3.5.2), no gene assigned.
- GMP + ATP <=> ADP + GDP in the cytosol. Guanylate kinase (EC 2.7.4.8), no gene assigned.
- GMP + dATP <=> GDP + dADP in the cytosol. Guanylate kinase (EC 2.7.4.8), no gene assigned.
- 1-(5-phospho-D-ribosyl)-5-amino-4-imidazolecarboxylate <=> 5-amino-1-(5-phospho-D-ribosyl)imidazole + CO2 in the cytosol. Phosphoribosylaminoimidazole carboxylase (EC 4.1.1.21), no gene assigned.
- L-glutamine + 5-phospho-alpha-D-ribose 1-diphosphate + H2O => 5-phospho-D-ribosylamine + L-glutamate + diphosphate in the cytosol. Amidophosphoribosyltransferase (EC 2.4.2.14), no gene assigned.
- ATP + glycine + 5-phospho-D-ribosylamine <=> ADP + N(1)-(5-phospho-D-ribosyl)glycinamide + phosphate in the cytosol. Phosphoribosylamine--glycine ligase (EC 6.3.4.13), no gene assigned.
- 10-formyltetrahydrofolate + N(1)-(5-phospho-D-ribosyl)glycinamide => tetrahydrofolate + N(2)-formyl-N(1)-(5-phospho-D-ribosyl)glycinamide in the cytosol. Phosphoribosylglycinamide formyltransferase (EC 2.1.2.2), no gene assigned.
- ATP + L-glutamine + N(2)-formyl-N(1)-(5-phospho-D-ribosyl)glycinamide + H2O => ADP + L-glutamate + 2-formamido-N(1)-(5-phospho-D-ribosyl)acetamidine + phosphate in the cytosol. Phosphoribosylformylglycinamidine synthase (EC 6.3.5.3), no gene assigned.
- ATP + 2-formamido-N(1)-(5-phospho-D-ribosyl)acetamidine => ADP + 5-amino-1-(5-phospho-D-ribosyl)imidazole + phosphate in the cytosol. Phosphoribosylformylglycinamidine cyclo-ligase (EC 6.3.3.1), no gene assigned.
- AMP + H2O => IMP + NH3 in the cytosol. AMP deaminase (EC 3.5.4.6), no gene assigned.
- ADP + ATP => P1,P4-bis(5'-adenosyl) tetraphosphate + phosphate in the cytosol. ATP adenylyltransferase (EC 2.7.7.53), no gene assigned.
- dGMP + ATP <=> dGDP + ADP in the cytosol. Guanylate kinase (EC 2.7.4.8), no gene assigned.